Purine metabolism in an organism or community that the file does not name
Subsystem of Lla_GSM (Fxe/biomodels), a genome-scale metabolic model of an organism or community that the file does not name. It holds 48 reactions.

1. deoD (deoD_1)
   guanosine + phosphate ⇌ guanine + D-ribose 1-phosphate  (cytoplasm)

2. deoD (deoD_3)
   deoxyguanosine + phosphate ⇌ guanine + D-ribose 1-phosphate  (cytoplasm)

3. deoD (deoD_2)
   inosine + phosphate ⇌ hypoxanthine + D-ribose 1-phosphate  (cytoplasm)

4. deoD (deoD_5)
   xanthosine + phosphate ⇌ xanthine + D-ribose 1-phosphate  (cytoplasm)

5. deoD (deoD_4)
   deoxyinosine + phosphate ⇌ hypoxanthine + D-ribose 1-phosphate  (cytoplasm)

6. hprT (hprT_1)
   IMP + diphosphate ⇌ 5-phospho-alpha-D-ribose 1-diphosphate + hypoxanthine  (cytoplasm)

7. hpt (hpt_1)
   IMP + diphosphate ⇌ 5-phospho-alpha-D-ribose 1-diphosphate + hypoxanthine  (cytoplasm)

8. apt (apt_1)
   5-phospho-alpha-D-ribose 1-diphosphate + adenine ⇌ AMP + diphosphate  (cytoplasm)

9. hprT (hprT_2)
   GMP + diphosphate ⇌ 5-phospho-alpha-D-ribose 1-diphosphate + guanine  (cytoplasm)

10. hpt (hpt_2)
   GMP + diphosphate ⇌ 5-phospho-alpha-D-ribose 1-diphosphate + guanine  (cytoplasm)

11. purF (purF_1)
   5-phospho-alpha-D-ribose 1-diphosphate + L-glutamine + H2O → 5-phospho-beta-D-ribosylamine + L-glutamate + diphosphate  (cytoplasm)

12. purD (purD_1)
   ATP + 5-phospho-beta-D-ribosylamine + glycine ⇌ ADP + 5'-phosphoribosylglycinamide + phosphate  (cytoplasm)

13. purN (purN_1)
   10-formyltetrahydrofolate + 5'-phosphoribosylglycinamide → 5'-phosphoribosylformylglycinamide + tetrahydrofolate  (cytoplasm)

14. purL (purL_1)
   ATP + L-glutamine + 5'-phosphoribosylformylglycinamide + H2O → ADP + 5'-phosphoribosylformylglycinamidine + L-glutamate + phosphate  (cytoplasm)

15. purM (purM_1)
   ATP + 5'-phosphoribosylformylglycinamidine → 1-(5-phosphoribosyl)-5-aminoimidazole + ADP + phosphate  (cytoplasm)

16. purE (purE_1)
   CO2 + 1-(5-phosphoribosyl)-5-aminoimidazole ⇌ 1-(5-phosphoribosyl)-5-amino-4-imidazolecarboxylate  (cytoplasm)

17. purK (purK_1)
   CO2 + 1-(5-phosphoribosyl)-5-aminoimidazole ⇌ 1-(5-phosphoribosyl)-5-amino-4-imidazolecarboxylate  (cytoplasm)

18. purC (purC_1)
   ATP + 1-(5-phosphoribosyl)-5-amino-4-imidazolecarboxylate + L-aspartate ⇌ ADP + 1-(5-phosphoribosyl)-4-(N-succino-carboxamide)- 5-aminoimidazole + phosphate  (cytoplasm)

19. purB (purB_1)
   1-(5-phosphoribosyl)-4-(N-succino-carboxamide)- 5-aminoimidazole ⇌ AICAR + fumarate  (cytoplasm)

20. purH (purH_1)
   AICAR + 10-formyltetrahydrofolate → tetrahydrofolate + 5-formamido-1-(5-phospho-D-ribosyl)imidazole-4-carboxamide  (cytoplasm)

21. purH (purH_2)
   5-formamido-1-(5-phospho-D-ribosyl)imidazole-4-carboxamide ⇌ H2O + IMP  (cytoplasm)

22. guaB (guaB_1)
   H2O + IMP + NAD(+) → H(+) + NADH + XMP  (cytoplasm)

23. guaA (guaA_1)
   ATP + L-glutamine + H2O + XMP → GMP + AMP + L-glutamate + diphosphate  (cytoplasm)

24. gmk (gmk_1)
   ATP + GMP ⇌ ADP + GDP  (cytoplasm)

25. guaC (guaC_1)
   NADPH + GMP → H(+) + NADP(+) + IMP + NH3  (cytoplasm)

26. purA (purA_1)
   L-aspartate + IMP + GTP ⇌ adenylosuccinate + GDP + phosphate  (cytoplasm)

27. purB (purB_2)
   adenylosuccinate ⇌ AMP + fumarate  (cytoplasm)

28. xpt (xpt_1)
   5-phospho-alpha-D-ribose 1-diphosphate + xanthine ⇌ XMP + diphosphate  (cytoplasm)

29. purQ (purQ_1)
   ATP + L-glutamine + 5'-phosphoribosylformylglycinamide + H2O → ADP + 5'-phosphoribosylformylglycinamidine + L-glutamate + phosphate  (cytoplasm)

30. dukA (dukA_1)
   ATP + deoxyguanosine → ADP + dGMP  (cytoplasm)

31. gmk (gmk_2)
   ATP + dGMP ⇌ ADP + dGDP  (cytoplasm)

32. GDPk (GDPk_2)
   ATP + dGDP ⇌ ADP + dGTP  (cytoplasm)

33. dukA (dukA_2)
   deoxyadenosine + ATP → dAMP + ADP  (cytoplasm)

34. adk (adk_2)
   ATP + dAMP ⇌ ADP + dADP  (cytoplasm)

35. ADPk (ADPk_2)
   ATP + dADP ⇌ ADP + dATP  (cytoplasm)

36. nrdF (nrdF_1)
   ADP + reduced thioredoxin → H2O + dADP + oxidized thioredoxin  (cytoplasm)

37. nrdF (nrdF_2)
   reduced thioredoxin + GDP → H2O + dGDP + oxidized thioredoxin  (cytoplasm)

38. add (add_2)
   deoxyadenosine + H2O → deoxyinosine + NH3  (cytoplasm)

39. add (add_1)
   H2O + adenosine → inosine + NH3  (cytoplasm)

40. adk (adk_1)
   ATP + AMP ⇌ 2 ADP  (cytoplasm)

41. nrdE (nrdE_1)
   ADP + reduced thioredoxin → H2O + dADP + oxidized thioredoxin  (cytoplasm)

42. nrdE (nrdE_2)
   reduced thioredoxin + GDP → H2O + dGDP + oxidized thioredoxin  (cytoplasm)

43. dukB (dukB_2)
   deoxyadenosine + ATP → dAMP + ADP  (cytoplasm)

44. dukB (dukB_1)
   ATP + deoxyguanosine → ADP + dGMP  (cytoplasm)

45. unk (unk_65)
   adenosine 3',5'-bisphosphate → AMP + phosphate  (cytoplasm)

46. GDPk (GDPk_1)
   ATP + GDP ⇌ ADP + GTP  (cytoplasm)

47. nrdD (nrdD_1)
   ATP + reduced thioredoxin → H2O + dATP + oxidized thioredoxin  (cytoplasm)

48. nrdD (nrdD_2)
   reduced thioredoxin + GTP → H2O + oxidized thioredoxin + dGTP  (cytoplasm)